Mycolic acid biosynthesis - Sulfurospirillum diekertiae ACSTCE
KEGG pathway sult00074
Organism: Sulfurospirillum diekertiae ACSTCE (Prokaryotes > Bacteria > Campylobacterota > Sulfurospirillum)
Derived from the reference map by orthology, which does not show that the pathway is active here.
Only part of this genome's gene assignments is listed here.
Class: Metabolism > Lipid metabolism

Reactions
Malonyl-CoA + Acyl-carrier protein => Malonyl-[acyl-carrier protein]. Malonyl-CoA + Acyl-carrier protein <=> CoA + Malonyl-[acyl-carrier protein] (R01626, EC 2.3.1.39). Catalysed by [acyl-carrier-protein] S-malonyltransferase: fabD (FA592_10220).
